One subsystem of AGORA2 Acinetobacter baumannii WC A 694, a genome-scale metabolic model of Acinetobacter baumannii WC A 694, version 2.01: 14 reactions and 8 genes.

1. 1-deoxy-D-xylulose 5-phosphate synthase, EC 4.1.3.37
   Glyceraldehyde 3-phosphate + H+ + Pyruvate → CO2 + 1-deoxy-D-xylulose 5-phosphate  (cytosol)
   Genes: 903925.3.1247.peg

2. 1-deoxy-D-xylulose reductoisomerase, reversible, EC 1.1.1.267
   1-deoxy-D-xylulose 5-phosphate + H+ + NADPH ⇌ 2-C-methyl-D-erythritol 4-phosphate + NADP+  (cytosol)
   Genes: ACINWCA694_RS13025

3. 2-C-methyl-D-erythritol 4-phosphate cytidylyltransferase, EC 2.7.7.60
   2-C-methyl-D-erythritol 4-phosphate + CTP + H+ → 4-(cytidine 5-diphospho)-2-C-methyl-D-erythritol + Diphosphate  (cytosol)
   Genes: ACINWCA694_RS12605

4. 4-(cytidine 5-diphospho)-2-C-methyl-D-erythritol kinase, EC 2.7.1.148
   4-(cytidine 5-diphospho)-2-C-methyl-D-erythritol + ATP → 2-phospho-4-(cytidine 5-diphospho)-2-C-methyl-D-erythritol + ADP + H+  (cytosol)
   Genes: ACINWCA694_RS0104100

5. 2-C-methyl-D-erythritol 2,4-cyclodiphosphate synthase, EC 4.6.1.12
   2-phospho-4-(cytidine 5-diphospho)-2-C-methyl-D-erythritol → 2-C-methyl-D-erythritol 2,4-cyclodiphosphate + CMP  (cytosol)
   Genes: ACINWCA694_RS13080

6. 2C-methyl-D-erythritol 2,4 cyclodiphosphate dehydratase, EC 1.17.7.1
   2-C-methyl-D-erythritol 2,4-cyclodiphosphate + NADH → 1-hydroxy-2-methyl-2-(E)-butenyl 4-diphosphate + H2O + NAD+  (cytosol)
   Genes: ACINWCA694_RS20490

7. 1-hydroxy-2-methyl-2-(E)-butenyl 4-diphosphate reductase (dmpp), EC 1.17.1.2
   1-hydroxy-2-methyl-2-(E)-butenyl 4-diphosphate + H+ + NADH → Dimethylallyl diphosphate + H2O + NAD+  (cytosol)
   Genes: ACINWCA694_RS11300

8. 4-hydroxy-3-methylbut-2-enyl diphosphate reductase (NADP), reversible, EC 1.17.1.2
   1-hydroxy-2-methyl-2-(E)-butenyl 4-diphosphate + H+ + NADPH ⇌ Dimethylallyl diphosphate + H2O + NADP+  (cytosol)
   Genes: ACINWCA694_RS11300

9. 1-hydroxy-2-methyl-2-(E)-butenyl 4-diphosphate reductase (ipdp), EC 1.17.1.2
   1-hydroxy-2-methyl-2-(E)-butenyl 4-diphosphate + H+ + NADH → H2O + Isopentenyl diphosphate + NAD+  (cytosol)
   Genes: ACINWCA694_RS11300

10. all-trans-Heptaprenyltransferase, EC 2.5.1.90
   all-trans-Heptaprenyl diphosphate + Isopentenyl diphosphate → all-trans-Octaprenyl diphosphate + Diphosphate  (cytosol)

11. trans-hexaprenyltranstransferase, EC 2.5.1.30
   all-trans-Hexaprenyl diphosphate + Isopentenyl diphosphate → all-trans-Heptaprenyl diphosphate + Diphosphate  (cytosol)

12. Hexaprenyl-pyrophosphate-synthase, EC 2.5.1.83
   Farnesyl diphosphate + 3 Isopentenyl diphosphate → all-trans-Hexaprenyl diphosphate + 3 Diphosphate  (cytosol)

13. isopentenyl-diphosphateNAD(P)+ oxidoreductase, EC 1.17.1.2
   1-hydroxy-2-methyl-2-(E)-butenyl 4-diphosphate + H+ + NADPH → H2O + Isopentenyl diphosphate + NADP+  (cytosol)
   Genes: ACINWCA694_RS11300

14. solanesyl-diphosphate:4-hydroxybenzoate nonaprenyltransferase
   4-hydroxybenzoate + all-trans-Nonaprenyl diphosphate; solanesyl diphosphate ⇌ Nonaprenyl-4-hydroxybenzoate + Diphosphate  (cytosol)
   Genes: ACINWCA694_RS14775

Genes: ACINWCA694_RS0104100, ACINWCA694_RS11300, ACINWCA694_RS13025, 903925.3.1247.peg, ACINWCA694_RS20490, ACINWCA694_RS13080, ACINWCA694_RS12605, ACINWCA694_RS14775

Subsystem: Terpenoid backbone biosynthesis